One subsystem of GCA_000026225.1 (dienerlab/2026_strain_course), a genome-scale metabolic model of an organism or community that the file does not name: 15 reactions and 5 genes.

- H2O + CELB → 2 beta-D-Glucose in the cytosol. cellobiose glucohydrolase (EC 3.2.1.21), encoded by CU928158_2_2107 or CU928158_2_2697 or CU928158_2_333 or CU928158_2_3743 or CU928158_2_3802.
- H2O + CELB → 2 D-Glucose in the cytosol. cellobiose glucohydrolase (EC 3.2.1.21), encoded by CU928158_2_2107 or CU928158_2_2697 or CU928158_2_333 or CU928158_2_3743 or CU928158_2_3802.
- H2O + alpha-Methyl-D-glucoside ⇌ D-Glucose + Methanol in the cytosol. beta-glucosidase (methyl-alpha-D-glucoside) (EC 3.2.1.21), encoded by CU928158_2_2107 or CU928158_2_2697 or CU928158_2_333 or CU928158_2_3743 or CU928158_2_3802.
- H2O + beta-Methylglucoside ⇌ D-Glucose + Methanol in the cytosol. beta-glucosidase (EC 3.2.1.21), encoded by CU928158_2_2107 or CU928158_2_2697 or CU928158_2_333 or CU928158_2_3743 or CU928158_2_3802.
- H2O + beta-D-Glucosyl-2-coumarinate → D-Glucose + 2-Coumarinate in the cytosol. beta-D-Glucosyl-2-coumarinate glucohydrolase (EC 3.2.1.21), encoded by CU928158_2_2107 or CU928158_2_2697 or CU928158_2_333 or CU928158_2_3743 or CU928158_2_3802.
- H2O + D-Glucoside → D-Glucose + ROH in the cytosol. D-Glucoside glucohydrolase (EC 3.2.1.21), encoded by CU928158_2_2107 or CU928158_2_2697 or CU928158_2_333 or CU928158_2_3743 or CU928158_2_3802.
- H2O + Cyanoglycoside → D-Glucose + Cyanohydrin in the cytosol. Cyanoglycoside glucohydrolase (EC 3.2.1.21), encoded by CU928158_2_2107 or CU928158_2_2697 or CU928158_2_333 or CU928158_2_3743 or CU928158_2_3802.
- H2O + beta-Cellobiose → 2 beta-D-Glucose in the cytosol. cellobiose glucohydrolase (EC 3.2.1.21), encoded by CU928158_2_2107 or CU928158_2_2697 or CU928158_2_333 or CU928158_2_3743 or CU928158_2_3802.
- H2O + alpha-Cellobiose → 2 ALPHA-D-GLUCOSE in the cytosol. cellobiose glucohydrolase (EC 3.2.1.21), encoded by CU928158_2_2107 or CU928158_2_2697 or CU928158_2_333 or CU928158_2_3743 or CU928158_2_3802.
- H2O + Cyanoglycoside → beta-D-Glucose + Cyanohydrin in the cytosol. Cyanoglycoside glucohydrolase (EC 3.2.1.21), encoded by CU928158_2_2107 or CU928158_2_2697 or CU928158_2_333 or CU928158_2_3743 or CU928158_2_3802.
- H2O + Cyanoglycoside → Cyanohydrin + ALPHA-D-GLUCOSE in the cytosol. Cyanoglycoside glucohydrolase (EC 3.2.1.21), encoded by CU928158_2_2107 or CU928158_2_2697 or CU928158_2_333 or CU928158_2_3743 or CU928158_2_3802.
- H2O + beta-D-Glucosyl-2-coumarinate → beta-D-Glucose + 2-Coumarinate in the cytosol. beta-D-Glucosyl-2-coumarinate glucohydrolase (EC 3.2.1.21), encoded by CU928158_2_2107 or CU928158_2_2697 or CU928158_2_333 or CU928158_2_3743 or CU928158_2_3802.
- H2O + beta-D-Glucosyl-2-coumarinate → 2-Coumarinate + ALPHA-D-GLUCOSE in the cytosol. beta-D-Glucosyl-2-coumarinate glucohydrolase (EC 3.2.1.21), encoded by CU928158_2_2107 or CU928158_2_2697 or CU928158_2_333 or CU928158_2_3743 or CU928158_2_3802.
- H2O + Cellulose → beta-D-Glucose in the cytosol. 1,4-beta-D-Glucan glucohydrolase (EC 3.2.1.21), encoded by CU928158_2_2107 or CU928158_2_2697 or CU928158_2_333 or CU928158_2_3743 or CU928158_2_3802.
- 499 H2O + Cellulose-e0 → 500 D-Glucose in the extracellular space. Extracellular cellulose degradation (EC 3.2.1.21), encoded by CU928158_2_2107 or CU928158_2_2697 or CU928158_2_333 or CU928158_2_3743 or CU928158_2_3802.

Genes: CU928158_2_2107, CU928158_2_2697, CU928158_2_333, CU928158_2_3743, CU928158_2_3802

Subsystem: alpha-tomatine degradation